Tyrosine, Tryptophan, and Phenylalanine Metabolism in an organism or community that the file does not name
Subsystem of GCF_000020425.1-checkpoint (canc1993/cheshire-gapfilling), a genome-scale metabolic model of an organism or community that the file does not name. It holds 20 reactions and 21 genes.
The model file names no subsystems; reactions are grouped by the subsystem or pathway that their identifiers have in BiGG, VMH, KEGG or MetaCyc, so a group may be only a fragment of its pathway.

- D-Erythrose 4-phosphate + H2O + Phosphoenolpyruvate → 2-Dehydro-3-deoxy-D-arabino-heptonate 7-phosphate + Phosphate in the cytosol. 3-deoxy-D-arabino-heptulosonate 7-phosphate synthetase (EC 2.5.1.54), encoded by G_WP_014484562_1 or WP_014484563.1.
- 2-Dehydro-3-deoxy-D-arabino-heptonate 7-phosphate → 3-Dehydroquinate + Phosphate in the cytosol. 3-dehydroquinate synthase (EC 4.2.3.4), encoded by G_WP_012577433_1 or WP_012577912.1.
- 3-Dehydroquinate → 3-Dehydroshikimate + H2O in the cytosol. 3-dehydroquinate dehydratase, irreversible (EC 4.2.1.10), encoded by G_WP_012577433_1 or WP_012577911.1 or WP_012578127.1.
- 3-Dehydroshikimate + H+ + NADPH ⇌ NADP+ + Shikimate in the cytosol. Shikimate dehydrogenase (EC 1.1.1.282), encoded by WP_012577433.1.
- ATP + Shikimate → ADP + H+ + Shikimate 5-phosphate in the cytosol. Shikimate kinase (EC 2.7.1.71), encoded by WP_012577433.1.
- Phosphoenolpyruvate + Shikimate 5-phosphate ⇌ 5-O-(1-Carboxyvinyl)-3-phosphoshikimate + Phosphate in the cytosol. 3-phosphoshikimate 1-carboxyvinyltransferase (EC 2.5.1.19), encoded by G_WP_012577433_1 or WP_014485015.1.
- 5-O-(1-Carboxyvinyl)-3-phosphoshikimate → Chorismate + Phosphate in the cytosol. Chorismate synthase (EC 4.2.3.5), encoded by WP_012577913.1.
- Chorismate + L-Glutamine → Anthranilate + L-Glutamate + H+ + Pyruvate in the cytosol. Anthranilate synthase (EC 4.1.3.27), encoded by G_WP_012577319_1 or WP_012577416.1 or WP_012577926.1 or (G_WP_012577319_1 and WP_012577416.1).
- Anthranilate + 5-Phospho-alpha-D-ribose 1-diphosphate → Diphosphate + N-(5-Phospho-D-ribosyl)anthranilate in the cytosol. Anthranilate phosphoribosyltransferase (EC 2.4.2.18), encoded by G_WP_012577319_1 or WP_012577416.1.
- N-(5-Phospho-D-ribosyl)anthranilate → 1-(2-Carboxyphenylamino)-1-deoxy-D-ribulose 5-phosphate in the cytosol. Phosphoribosylanthranilate isomerase (irreversible) (EC 5.3.1.24), encoded by WP_012577204.1.
- 1-(2-Carboxyphenylamino)-1-deoxy-D-ribulose 5-phosphate + H+ → C'-(3-Indolyl)-glycerol 3-phosphate + CO2 + H2O in the cytosol. Indole-3-glycerol-phosphate synthase (EC 4.1.1.48), no gene assigned.
- C'-(3-Indolyl)-glycerol 3-phosphate + L-Serine → Glyceraldehyde 3-phosphate + H2O + L-Tryptophan in the cytosol. Tryptophan synthase (indoleglycerol phosphate) (EC 4.2.1.20), encoded by G_WP_012577710_1 or WP_077323906.1 or (G_WP_012577710_1 and WP_077323906.1).
- C'-(3-Indolyl)-glycerol 3-phosphate → Glyceraldehyde 3-phosphate + Indole in the cytosol. Tryptophan synthase (indoleglycerol phosphate) (EC 4.2.1.20), encoded by G_WP_012577710_1 or WP_077323906.1 or (G_WP_012577710_1 and WP_077323906.1).
- Indole + L-Serine → H2O + L-Tryptophan in the cytosol. Tryptophan synthase (indole) (EC 4.2.1.20), encoded by G_WP_012577710_1 or WP_077323906.1 or (G_WP_012577710_1 and WP_077323906.1).
- 2-Oxoglutarate + L-Phenylalanine ⇌ L-Glutamate + Phenylpyruvate in the cytosol. Phenylalanine transaminase (EC 2.6.1.9), encoded by G_WP_012576903_1 or WP_012577762.1 or WP_012578266.1 or WP_012578526.1.
- 2-Oxoglutarate + L-Tyrosine ⇌ 3-(4-Hydroxyphenyl)pyruvate + L-Glutamate in the cytosol. Tyrosine transaminase (EC 2.6.1.1, 2.6.1.5, 2.6.1.57), encoded by G_WP_012576903_1 or WP_012577762.1 or WP_012578526.1.
- Chorismate → Prephenate in the cytosol. Chorismate mutase (EC 5.4.99.5), no gene assigned.
- NAD+ + Prephenate → 3-(4-Hydroxyphenyl)pyruvate + CO2 + NADH in the cytosol. Prephenate dehydrogenase (EC 1.3.1.12), encoded by WP_012577286.1.
- H+ + Prephenate → CO2 + H2O + Phenylpyruvate in the cytosol. Prephenate dehydratase (EC 4.2.1.91), encoded by WP_012577285.1.
- H+ + Indolepyruvate ⇌ CO2 + Indole 3 acetaldehyde in the cytosol. Indole 3 pyruvate decarboxylase (EC 4.1.1.74), no gene assigned.